ethanol degradation I in an organism or community that the file does not name
Subsystem of MGYG000315127.gff (ParkinsonLab/ChickenGIT_modeling), a genome-scale metabolic model of an organism or community that the file does not name. It holds 17 reactions and 1 gene.

1. Ethanol:NAD+ oxidoreductase (rxn00543_c0), EC 1.1.1.1
   NAD + Ethanol ⇌ H+ + NADH + Acetaldehyde  (cytosol)
   Genes: MGYG000315127_13_34550_35692
   KEGG R00754; MetaNetX MNXR95725

2. Glycerol:NAD+ oxidoreductase (rxn00763_c0), EC 1.1.1.1
   NAD + Glycerol ⇌ H+ + NADH + D-Glyceraldehyde  (cytosol)
   Genes: MGYG000315127_13_34550_35692
   KEGG R01036; MetaNetX MNXR95709

3. Retinol:NAD+ oxidoreductase (rxn01530_c0), EC 1.1.1.1
   NAD + Retinol ⇌ H+ + NADH + Retinal  (cytosol)
   Genes: MGYG000315127_13_34550_35692
   KEGG R02124; MetaNetX MNXR103439

4. Propane-1,3-diol:NAD+ 1-oxidoreductase (rxn01710_c0), EC 1.1.1.202
   H+ + NADH + Propanal ⇌ NAD + Optal  (cytosol)
   Genes: MGYG000315127_13_34550_35692
   KEGG R02377; MetaNetX MNXR95727

5. Phenylethylalcohol:NAD+ oxidoreductase (rxn01902_c0), EC 1.1.1.1
   NAD + 2-phenylethanol ⇌ H+ + NADH + alpha-Tolualdehyde  (cytosol)
   Genes: MGYG000315127_13_34550_35692
   KEGG R02611; MetaNetX MNXR95722

6. 4-Hydroxyphenylethanol:NAD+ oxidoreductase (rxn02996_c0), EC 1.1.1.1
   NAD + Tyrosol ⇌ H+ + NADH + 4-Hydroxyphenylacetaldehyde  (cytosol)
   Genes: MGYG000315127_13_34550_35692
   KEGG R04304; MetaNetX MNXR108795

7. rxn03282 (rxn03282_c0), EC 1.1.1.1
   NAD + 5beta-Cholestane-3alpha,7alpha,26-triol ⇌ H+ + NADH + 3alpha,7alpha-Dihydroxy-5beta-cholestan-26-al  (cytosol)
   Genes: MGYG000315127_13_34550_35692
   KEGG R04805; MetaNetX MNXR109129

8. 3,4-Dihydroxyphenylethyleneglycol:NAD+ oxidoreductase (rxn03333_c0), EC 1.1.1.1
   NAD + 3,4-Dihydroxyphenylethyleneglycol ⇌ H+ + NADH + 3,4-Dihydroxymandelaldehyde  (cytosol)
   Genes: MGYG000315127_13_34550_35692
   KEGG R04880; MetaNetX MNXR94833

9. 3-Methylbutanol:NAD(P) oxidoreductase (rxn03955_c0), EC 1.1.1.1
   NAD + Isoamyl alcohol ⇌ H+ + NADH + 3-Methylbutanal  (cytosol)
   Genes: MGYG000315127_13_34550_35692
   MetaNetX MNXR95720

10. 1-hydroxymethylnaphthalene:NAD+ oxidoreductase (rxn04726_c0), EC 1.1.1.1
   NAD + 1-Naphthalenemethanol ⇌ H+ + NADH + 1-Naphthaldehyde  (cytosol)
   Genes: MGYG000315127_13_34550_35692
   KEGG R06917; MetaNetX MNXR110642

11. (2-naphthyl)methanol:NAD+ oxidoreductase (rxn04736_c0), EC 1.1.1.1
   NAD + (2-Naphthyl)methanol ⇌ H+ + NADH + 2-Naphthaldehyde  (cytosol)
   Genes: MGYG000315127_13_34550_35692
   KEGG R06927; MetaNetX MNXR110652

12. Trichloroethanol:NAD+ oxidoreductase (rxn04908_c0), EC 1.1.1.1
   H+ + NADH + Chloral hydrate → H2O + NAD + Trichloroethanol  (cytosol)
   Genes: MGYG000315127_13_34550_35692
   KEGG R07105; MetaNetX MNXR110813

13. alcophosphamide:NAD+ oxidoreductase (rxn11809_c0), EC 1.1.1.1
   H+ + NADH + Aldophosphamide ⇌ NAD + Alcophosphamide  (cytosol)
   Genes: MGYG000315127_13_34550_35692
   KEGG R08281; MetaNetX MNXR111836

14. 2-phenyl-1,3-propanediol monocarbamate:NAD+ oxidoreductase (rxn11834_c0), EC 1.1.1.1
   NAD + 2-Phenyl-1,3-propanediol monocarbamate ⇌ H+ + NADH + 3-Carbamoyl-2-phenylpropionaldehyde  (cytosol)
   Genes: MGYG000315127_13_34550_35692
   KEGG R08306; MetaNetX MNXR111858

15. 4-hydroxy-5-phenyltetrahydro-1,3-oxazin-2-one:NAD+ oxidoreductase (rxn11838_c0), EC 1.1.1.1
   NAD + 4-Hydroxy-5-phenyltetrahydro-1,3-oxazin-2-one ⇌ H+ + NADH + 5-Phenyl-1,3-oxazinane-2,4-dione  (cytosol)
   Genes: MGYG000315127_13_34550_35692
   KEGG R08310; MetaNetX MNXR111862

16. trans-3-Chloro-2-propene-1-ol:NAD+ oxidoreductase (rxn14054_c0), EC 1.1.1.1
   NAD + trans-3-Chloro-2-propene-1-ol ⇌ H+ + NADH + 3-Chloroallyl aldehyde  (cytosol)
   Genes: MGYG000315127_13_34550_35692
   KEGG R05233; MetaNetX MNXR109409

17. cis-3-Chloro-2-propene-1-ol:NAD+ oxidoreductase (rxn14089_c0), EC 1.1.1.1
   NAD + cis-3-Chloro-2-propene-1-ol ⇌ H+ + NADH + cis-3-Chloroallyl aldehyde  (cytosol)
   Genes: MGYG000315127_13_34550_35692
   KEGG R05234; MetaNetX MNXR109410